output_orthofinder_from_IAI1 (PaulineGHG/aucomana): glycolysis III (from glucose)
Organism: an organism or community that the file does not name
11 reactions and 17 genes.

- 2-phospho-D-glycerate <=> H2O + phosphoenolpyruvate in the cytosol. enolase, encoded by (SF1591) or (SF2794) or (SF4039).
- H+ + phosphoenolpyruvate + ADP => pyruvate + ATP in the cytosol. pyruvate kinase I, encoded by (SF1705) or (SF1864).
- 2-phospho-D-glycerate <=> 3-phospho-D-glycerate in the cytosol. phosphoglycero mutase III, cofactor-independent, encoded by (SF3651) or (SF0549).
- 3-phospho-D-glycerate + ATP <=> 3-phospho-D-glyceroyl phosphate + ADP in the cytosol. phosphoglycerate kinase, encoded by SF2911.
- D-glyceraldehyde 3-phosphate + phosphate + NAD+ <=> H+ + 3-phospho-D-glyceroyl phosphate + NADH in the cytosol. glyceraldehyde-3-phosphate dehydrogenase C, encoded by (SF1444) or (SF1795).
- 2-phospho-D-glycerate <=> 3-phospho-D-glycerate in the cytosol. phosphoglycero mutase III, cofactor-independent, encoded by (SF3651) or (SF0549).
- D-glucopyranose + ATP => D-glucopyranose 6-phosphate + ADP + H+ in the cytosol. glucokinase, encoded by SF2454.
- D-glucopyranose 6-phosphate <=> β-D-fructofuranose 6-phosphate in the cytosol. glucosephosphate isomerase, encoded by SF4180.
- ATP + β-D-fructofuranose 6-phosphate => H+ + ADP + β-D-fructose 1,6-bisphosphate in the cytosol. 6-phosphofructokinase II, encoded by (SF1507) or (SF3994).
- β-D-fructose 1,6-bisphosphate <=> glycerone phosphate + D-glyceraldehyde 3-phosphate in the cytosol. fructose-bisphosphate aldolase, class II, encoded by (SF2910) or (SF2159).
- D-glyceraldehyde 3-phosphate <=> glycerone phosphate in the cytosol. triosephosphate isomerase, encoded by SF3997.

Genes: SF1591, SF2794, SF4039, SF3651, SF0549, SF1507, SF3994, SF2910, SF2159, SF1444, SF1795, SF2454, SF1705, SF1864, SF4180, SF2911, SF3997